Path2Models BMID000000142437: Methane metabolism
Organism: Chlamydia trachomatis serovar G (strain G/11222)
12 reactions and 16 genes.
The model assigns no subsystems; reactions are grouped by the KEGG pathway of their KEGG reaction, so a group may be only a fragment of its pathway. Arrows are two-way because the pipeline did not curate directions.

reaction | equation | compartment | EC | gene rule | PMID
D-fructose-1,6-bisphosphate D-glyceraldehyde-3-phosphate-lyase (glycerone-phosphate-forming) | D-fructofuranose 1,6-bisphosphate(4-) ⇌ D-glyceraldehyde 3-phosphate + glycerone phosphate | intracellular | 4.1.2.13 | G11222_01100 or MetaCyc_GJU4_226_MONOMER | -
2-Phospho-D-glycerate 2,3-phosphomutase | 3-phospho-D-glycerate ⇌ 2-phospho-D-glycerate | intracellular | 5.4.2.1, 5.4.2.4 | G11222_03840 or MetaCyc_GJU4_763_MONOMER | -
2-phospho-D-glycerate hydro-lyase (phosphoenolpyruvate-forming) | H2O + phosphoenolpyruvate ⇌ 2-phospho-D-glycerate | intracellular | 4.2.1.11 | G11222_03095 or MetaCyc_GJU4_618_MONOMER | -
ATP:D-fructose-6-phosphate 1-phosphotransferase | H(+) + D-fructofuranose 1,6-bisphosphate(4-) + ADP ⇌ ATP + beta-D-fructofuranose 6-phosphate(2-) | intracellular | 2.7.1.11 | G11222_01050 | -
D-Fructose-1,6-bisphosphate 1-phosphohydrolase | H2O + D-fructofuranose 1,6-bisphosphate(4-) ⇌ beta-D-fructofuranose 6-phosphate(2-) + phosphate | intracellular | 3.1.3.11 | G11222_01050 | -
(S)-malate:NAD+ oxidoreductase | H(+) + NADH(2-) + oxaloacetate ⇌ NAD(+) + (S)-malate | intracellular | 1.1.1.299, 1.1.1.37, 1.1.1.38 | G11222_01945 | -
phosphate:oxaloacetate carboxy-lyase (adding phosphate;phosphoenolpyruvate-forming) | H(+) + oxaloacetate + phosphate ⇌ CO(2) + H2O + phosphoenolpyruvate | intracellular | 4.1.1.31 | G11222_03780 | -
pyruvate:ferredoxin 2-oxidoreductase (CoA-acetylating) | H(+) + CO(2) + reduced ferredoxin + acetyl-CoA(4-) ⇌ CoA + oxidized ferredoxin + pyruvate | intracellular | 1.2.7.-, 1.2.7.1 | G11222_01255 or G11222_01260 or G11222_01265 or G11222_02935 | -
ATP:pyruvate,water phosphotransferase | H2O + pyruvate + ATP ⇌ 2 H(+) + AMP + phosphoenolpyruvate + phosphate | intracellular | 2.7.9.2 | G11222_01710 | -
5,10-Methylenetetrahydrofolate:glycine hydroxymethyltransferase | (6R)-5,10-methylenetetrahydrofolate + H2O + glycine ⇌ L-serine + (6S)-5,6,7,8-tetrahydrofolate | intracellular | 2.1.2.1 | G11222_02240 or MetaCyc_GJU4_458_MONOMER | -
5,10-methylenetetrahydromethanopterin:glycine hydroxymethyltransferase | H2O + glycine + 5,10-methylenetetrahydromethanopterin(3-) ⇌ L-serine + 5,6,7,8-tetrahydromethanopterin(3-) | intracellular | 2.1.2.-, 2.1.2.1 | G11222_02240 | -
L-Serine:glyoxylate aminotransferase | L-serine + glyoxylate ⇌ glycine + 3-hydroxypyruvate | intracellular | 2.6.1.45 | G11222_02240 | -